Selenocompound metabolism in Gardnerella vaginalis ATCC 14018 = JCM 11026
Subsystem of 585528.19 (emmamglass/Gardnerella_Pangenome), a genome-scale metabolic model of Gardnerella vaginalis ATCC 14018 = JCM 11026. It holds 6 reactions and 15 genes.
The model file names no subsystems; reactions are grouped by the subsystem or pathway that their identifiers have in BiGG, VMH, KEGG or MetaCyc, so a group may be only a fragment of its pathway.
Identifiers like cmr:Cycma_1744 are KEGG genes, often of other species, which seem to stand in for this genome's matching genes.

1. Hydrogen selenide:NADP+ oxidoreductase, EC 1.8.1.-, 1.8.1.9
   Selenite + 3 NADPH + 4 H+ <-> Selenide + 3 H2O + 3 NADP  (cytosol)
   Genes: cmr:Cycma_1744 or tvo:TVG1183005 or gvg:HMPREF0421_20118 or tsm:ASU32_13775

2. CHLREDRAFT_179884 aminotransferase-like protein [SP:A8JGE3_CHLRE], EC 4.4.1.16
   Selenocysteine + AH2 <-> L-Alanine + Selenide + A  (cytosol)
   Genes: cuj:CUL131002_1183c or rvi:RVIR1_05940 or gvg:HMPREF0421_20528

3. methaneselenol:NADP+ oxidoreductase, EC 1.8.1.9
   Methylselenic acid + 2 NADPH + 3 H+ <-> Methaneselenol + 2 H2O + 2 NADP  (cytosol)
   Genes: cmr:Cycma_1744 or tvo:TVG1183005 or gvg:HMPREF0421_20118 or tsm:ASU32_13775

4. ATP:selenate adenylyltransferase, EC 2.7.7.4
   Selenate + ATP <-> PPi + Adenylylselenate  (cytosol)
   Genes: gak:X907_0578 or azt:TSH58p_03810 or pmob:HG718_01310 or rpe:RPE_1761 or abq:ABAZ39_06030

5. 5-methyltetrahydropteroyltri-L-glutamate:L-selenohomocysteine Se-methyltransferase, EC 2.1.1.13, 2.1.1.14
   5-Methyltetrahydropteroyltri-L-glutamate + Selenohomocysteine <-> Tetrahydropteroyltri-L-glutamate + Selenomethionine  (cytosol)
   Genes: gvh:HMPREF9231_0819 or daa:AKL17_2636

6. Selenomethionine:tRNAMet ligase (AMP-forming), EC 6.1.1.10
   Selenomethionine + ATP + 2 H+ + tRNA(Met) <-> Selenomethionyl-tRNA(Met) + PPi + AMP  (cytosol)
   Genes: gvg:HMPREF0421_20283

Genes: cmr:Cycma_1744, tvo:TVG1183005, gvg:HMPREF0421_20118, tsm:ASU32_13775, cuj:CUL131002_1183c, rvi:RVIR1_05940, gvg:HMPREF0421_20528, gvg:HMPREF0421_20283, gak:X907_0578, azt:TSH58p_03810, pmob:HG718_01310, rpe:RPE_1761, abq:ABAZ39_06030, gvh:HMPREF9231_0819, daa:AKL17_2636